Lactobacillus acidipiscis strain JCM 10692 (Tjmoutinho/Lactobacillus): Methane metabolism
Organism: Ligilactobacillus acidipiscis
3 reactions and 6 genes.
The model file names no subsystems; reactions are grouped by the subsystem or pathway that their identifiers have in BiGG, VMH, KEGG or MetaCyc, so a group may be only a fragment of its pathway.

1. ATP:D-fructose-6-phosphate 1-phosphotransferase (rxn00545_c), EC 2.7.1.11
   ATP + D-fructose-6-phosphate <=> ADP + H+ + D-fructose-1,6-bisphosphate  (cytosol)
   Genes: 89059_._4_._peg_._2288 or (89059_._4_._peg_._1164 or 89059_._4_._peg_._2830 or 89059_._4_._peg_._2932)

2. D-Fructose-1,6-bisphosphate 1-phosphohydrolase (rxn00549_c), EC 3.1.3.11
   H2O + D-fructose-1,6-bisphosphate => Phosphate + D-fructose-6-phosphate  (cytosol)
   Genes: 89059_._4_._peg_._1006

3. D-fructose-1,6-bisphosphate D-glyceraldehyde-3-phosphate-lyase (glycerone-phosphate-forming) (rxn00786_c), EC 4.1.2.13
   D-fructose-1,6-bisphosphate <=> Glycerone-phosphate + Glyceraldehyde3-phosphate  (cytosol)
   Genes: 89059_._4_._peg_._2150